Various types of N-glycan biosynthesis in Methanococcus voltae (strain ATCC BAA-1334 / A3)
Subsystem of Path2Models BMID000000141173, a genome-scale metabolic model of Methanococcus voltae (strain ATCC BAA-1334 / A3). It holds 1 reaction and 1 gene.
The model assigns no subsystems; reactions are grouped by the KEGG pathway of their KEGG reaction, so a group may be only a fragment of its pathway. Arrows are two-way because the pipeline did not curate directions.

reaction | equation | compartment | EC | gene rule | PMID
R05976_c | Dolichyl diphosphate + MNXM9288 ⇌ Protein asparagine + MNXM9308 | intracellular | 2.4.99.18 | Mvol_1038 | -